M_xanthus_model_V5_4 (BondonMickael/M_xanthus-E_coli-Predation): Purine metabolism
Organism: an organism or community that the file does not name
69 reactions and 85 genes.
The model file names no subsystems; reactions are grouped by the subsystem or pathway that their identifiers have in BiGG, VMH, KEGG or MetaCyc, so a group may be only a fragment of its pathway.

1. guanosine-3',5'-bis(diphosphate) 3'-diphosphohydrolase [c], EC 3.1.7.2
   Guanosine 3',5'-bis(diphosphate) + H2O -> GDP + PPi  (cytosol)
   Genes: MXAN_1364 and MXAN_3204

2. ATP:AMP phosphotransferase, EC 2.7.4.3
   AMP + ATP <-> 2 ADP  (cytosol)
   Genes: MXAN_3320

3. ATP:GDP phosphotransferase [c], EC 2.7.4.6
   ATP + GDP <-> ADP + GTP  (cytosol)
   Genes: MXAN_3543

4. Adenosine 5'-monophosphate phosphohydrolase, EC 3.1.3.5
   AMP + H2O -> Adenosine + Phosphate  (cytosol)
   Genes: (MXAN_4313 and MXAN_5140 and MXAN_2236 and MXAN_6266 and MXAN_5361 and MXAN_4364 and MXAN_5325 and MXAN_2470 and MXAN_2661) or MXAN_4450

5. Adenosine:phosphate alpha-D-ribosyltransferase [c], EC 2.4.2.1
   Adenosine + Phosphate <-> Adenine + Ribose 1-phosphate  (cytosol)
   Genes: MXAN_2306

6. AMP:diphosphate phospho-D-ribosyltransferase [c], EC 2.4.2.7, 2.4.2.8
   Adenine + PRPP -> AMP + H+ + PPi  (cytosol)
   Genes: MXAN_5352

7. Deoxyadenosine:orthophosphate ribosyltransferase, EC 2.4.2.1
   Deoxyadenosine + Phosphate <-> deoxyribose-1-phosphate + Adenine  (cytosol)
   Genes: MXAN_2306

8. Deoxyguanosine:orthophosphate ribosyltransferase, EC 2.4.2.1, 2.4.2.4
   Deoxyguanosine + Phosphate <-> deoxyribose-1-phosphate + Guanine  (cytosol)
   Genes: MXAN_2306

9. Deoxyinosine:orthophosphate ribosyltransferase, EC 2.4.2.1, 2.4.2.4
   Deoxyinosine + Phosphate <-> deoxyribose-1-phosphate + HYXN  (cytosol)
   Genes: MXAN_2306

10. IMP:diphosphate phospho-D-ribosyltransferase [c], EC 2.4.2.8
   HYXN + PRPP -> H+ + IMP + PPi  (cytosol)
   Genes: MXAN_5070

11. IMP:L-aspartate ligase (GDP-forming), EC 6.3.4.4
   L-Aspartate + GTP + IMP -> Adenylosuccinate + GDP + 2 H+ + Phosphate  (cytosol)
   Genes: MXAN_2106 and MXAN_2618

12. N6-(1,2-dicarboxyethyl)AMP AMP-lyase (fumarate-forming) [c], EC 4.3.2.2
   Adenylosuccinate <-> AMP + Fumarate  (cytosol)
   Genes: MXAN_2079 or MXAN_2079

13. 1-(5'-Phosphoribosyl)-5-amino-4-(N-succinocarboxamide)-imidazole AMP-lyase [c], EC 4.3.2.2
   SAICAR <-> AICAR + Fumarate + H+  (cytosol)
   Genes: MXAN_2079

14. 1-(5'-Phosphoribosyl)-5-amino-4-imidazolecarboxamide:pyrophosphate phosphoribosyltransferase [c], EC 2.4.2.7
   AICAR + H+ + PPi <-> 5-Amino-4-imidazolecarboxyamide + PRPP  (cytosol)
   Genes: MXAN_5352

15. 5-phosphoribosylamine:diphosphate phospho-alpha-D-ribosyltransferase (glutamate-amidating) [c], EC 2.4.2.14
   L-Glutamine + H2O + PRPP -> L-Glutamate + H+ + PPi + 5-Phosphoribosylamine  (cytosol)
   Genes: MXAN_1103

16. 5-Phospho-D-ribosylamine:glycine ligase (ADP-forming), EC 6.3.4.13
   ATP + Glycine + 5-Phosphoribosylamine <-> ADP + GAR + H+ + Phosphate  (cytosol)
   Genes: MXAN_2916

17. 10-Formyltetrahydrofolate:5'-phosphoribosylglycinamide formyltransferase [c], EC 2.1.2.2
   10-Formyltetrahydrofolate + GAR <-> N-Formyl-GAR + H+ + Tetrahydrofolate  (cytosol)
   Genes: MXAN_2700

18. 5'-Phosphoribosylformylglycinamide:L-glutamine amido-ligase (ADP-forming) [c], EC 6.3.5.3
   ATP + N-Formyl-GAR + L-Glutamine + H2O -> ADP + 5'-Phosphoribosylformylglycinamidine + L-Glutamate + H+ + Phosphate  (cytosol)
   Genes: MXAN_2349

19. 2-(Formamido)-N1-(5-phosphoribosyl)acetamidine cyclo-ligase (ADP-forming) [c], EC 6.3.3.1
   ATP + 5'-Phosphoribosylformylglycinamidine <-> ADP + AIR + H+ + Phosphate  (cytosol)
   Genes: MXAN_2701

20. 5-amino-1-(5-phospho-D-ribosyl)imidazole:carbon-dioxide ligase (ADP-forming) [c], EC 6.3.4.18
   AIR + ATP + H2CO3 <-> 5-phosphoribosyl-5-carboxyaminoimidazole + ADP + H+ + Phosphate  (cytosol)
   Genes: MXAN_2534

21. 5-carboxyamino-1-(5-phospho-D-ribosyl)imidazole carboxymutase, EC 5.4.99.18
   5-phosphoribosyl-5-carboxyaminoimidazole <-> 5'-Phosphoribosyl-4-carboxy-5-aminoimidazole  (cytosol)
   Genes: MXAN_2535

22. 1-(5-Phosphoribosyl)-5-amino-4-carboxyimidazole:L-aspartate ligase (ADP-forming) [c], EC 6.3.2.6
   5'-Phosphoribosyl-4-carboxy-5-aminoimidazole + L-Aspartate + ATP <-> SAICAR + ADP + H+ + Phosphate  (cytosol)
   Genes: MXAN_2080

23. 10-Formyltetrahydrofolate:5'-phosphoribosyl-5-amino-4-imidazolecarboxamide formyltransferase [c], EC 2.1.2.3
   10-Formyltetrahydrofolate + AICAR <-> FAICAR + Tetrahydrofolate  (cytosol)
   Genes: MXAN_2914

24. IMP 1,2-hydrolase (decyclizing), EC 3.5.4.10, 2.1.2.3
   H2O + IMP <-> FAICAR  (cytosol)
   Genes: MXAN_2914

25. GMP:diphosphate 5-phospho-alpha-D-ribosyltransferase [c], EC 2.4.2.7, 2.4.2.22, 2.4.2.8
   GMP + H+ + PPi <-> Guanine + PRPP  (cytosol)
   Genes: MXAN_5070 or MXAN_1075

26. guanosine:phosphate alpha-D-ribosyltransferase [c], EC 2.4.2.15, 2.4.2.1
   Guanosine + Phosphate <-> Guanine + Ribose 1-phosphate  (cytosol)
   Genes: MXAN_2306

27. Guanine aminohydrolase, EC 3.5.4.3
   Guanine + H2O + H+ -> NH3 + XAN  (cytosol)
   Genes: MXAN_5421

28. XMP:pyrophosphate phosphoribosyltransferase, EC 2.4.2.22, 2.4.2.8
   PRPP + XAN -> H+ + PPi + XMP  (cytosol)
   Genes: MXAN_1075

29. Xanthosine-5'-phosphate:L-glutamine amido-ligase (AMP-forming), EC 6.3.5.2
   ATP + L-Glutamine + H2O + XMP -> AMP + L-Glutamate + GMP + 2 H+ + PPi  (cytosol)
   Genes: MXAN_3775 or MXAN_3775 or MXAN_3775

30. Guanosine 5'-monophosphate phosphohydrolase, EC 3.1.3.5
   GMP + H2O -> Guanosine + Phosphate  (cytosol)
   Genes: (MXAN_4313 and MXAN_5140 and MXAN_2236 and MXAN_6266 and MXAN_5361 and MXAN_4364 and MXAN_5325 and MXAN_2470 and MXAN_2661) or MXAN_4450 or (MXAN_5759 and MXAN_6322)

31. ATP:GMP phosphotransferase [c], EC 2.7.4.8
   ATP + GMP + H+ <-> ADP + GDP  (cytosol)
   Genes: MXAN_4705

32. Xanthosine 5'-phosphate phosphohydrolase, EC 3.1.3.5
   H2O + XMP -> Phosphate + Xanthosine  (cytosol)
   Genes: (MXAN_4313 and MXAN_5140 and MXAN_2236 and MXAN_6266 and MXAN_5361 and MXAN_4364 and MXAN_5325 and MXAN_2470 and MXAN_2661) or MXAN_4450 or (MXAN_5759 and MXAN_6322)

33. Xanthosine:orthophosphate ribosyltransferase, EC 2.4.2.-, 2.4.2.1
   Phosphate + Xanthosine <-> Ribose 1-phosphate + XAN  (cytosol)
   Genes: MXAN_2306

34. inosine:phosphate alpha-D-ribosyltransferase [c], EC 2.4.2.15, 2.4.2.1
   Inosine + Phosphate <-> HYXN + Ribose 1-phosphate  (cytosol)
   Genes: MXAN_2306

35. hypoxanthine:NAD+ oxidoreductase [c], EC 1.17.1.4
   H2O + HYXN + NAD -> H+ + NADH + XAN  (cytosol)
   Genes: MXAN_3143

36. rxn01375, EC 3.6.1.21
   ADPribose + H2O <-> AMP + 2 H+ + Ribose 1-phosphate  (cytosol)
   Genes: xx

37. Inosine 5'-monophosphate phosphohydrolase, EC 3.1.3.99, 3.1.3.5
   H2O + IMP -> Inosine + Phosphate  (cytosol)
   Genes: (MXAN_4313 and MXAN_5140 and MXAN_2236 and MXAN_6266 and MXAN_5361 and MXAN_4364 and MXAN_5325 and MXAN_2470 and MXAN_2661) or MXAN_4450 or (MXAN_5759 and MXAN_6322)

38. Adenosine aminohydrolase, EC 3.5.4.4
   Adenosine + H2O + H+ <-> Inosine + NH3  (cytosol)
   Genes: MXAN_1519 and MXAN_3029

39. IMP:NAD+ oxidoreductase, EC 1.1.1.205
   H2O + IMP + NAD -> H+ + NADH + XMP  (cytosol)
   Genes: MXAN_3777

40. ATP:IDP phosphotransferase [c], EC 2.7.4.6
   ATP + IDP <-> ADP + ITP  (cytosol)
   Genes: MXAN_3543

41. Inosine 5'-triphosphate pyrophosphohydrolase, EC 3.6.1.8, 3.6.1.-, 3.6.1.19
   H2O + ITP -> 2 H+ + IMP + PPi  (cytosol)
   Genes: MXAN_2005

42. ADPribose ribophosphohydrolase, EC 3.6.1.53, 3.6.1.13, 3.6.1.21, 3.6.1.-
   ADPribose + H2O -> AMP + 2 H+ + ribose-5-phosphate  (cytosol)
   Genes: MXAN_2662 and MXAN_2568

43. 2'-Deoxyadenosine 5'-diphosphate:oxidized-thioredoxin 2'-oxidoreductase [c], EC 1.17.4.1
   ADP + H+ + trdrd -> dADP + H2O + trdox  (cytosol)
   Genes: MXAN_5058 or MXAN_5057

44. ATP:dAMP phosphotransferase [c], EC 2.7.4.11, 2.7.4.3
   ATP + dAMP + H+ <-> ADP + dADP  (cytosol)
   Genes: MXAN_3320

45. dATP:pyruvate 2-O-phosphotransferase [c], EC 2.7.1.40
   dATP + Pyruvate <-> dADP + H+ + Phosphoenolpyruvate  (cytosol)
   Genes: MXAN_3514 and MXAN_6299

46. ATP:dADP phosphotransferase [c], EC 2.7.4.6
   ATP + dADP <-> ADP + dATP  (cytosol)
   Genes: MXAN_3543

47. dGTP:pyruvate 2-O-phosphotransferase [c], EC 2.7.1.40
   dGTP + Pyruvate <-> dGDP + H+ + Phosphoenolpyruvate  (cytosol)
   Genes: MXAN_3514 and MXAN_6299

48. ATP:(d)GMP phosphotransferase, EC 2.7.4.8, 2.7.4.12
   ATP + dGMP + H+ <-> ADP + dGDP  (cytosol)
   Genes: MXAN_4705

49. ATP:dGDP phosphotransferase [c], EC 2.7.4.6
   ATP + dGDP <-> ADP + dGTP  (cytosol)
   Genes: MXAN_3543

50. 2'-Deoxyguanosine 5'-triphosphate diphosphohydrolase [c], EC 3.6.1.-, 3.6.1.19
   dGTP + H2O -> dGMP + 2 H+ + PPi  (cytosol)
   Genes: MXAN_4741

51. 2'-Deoxyguanosine 5'-monophosphate phosphohydrolase, EC 3.1.3.5
   dGMP + H2O -> Deoxyguanosine + Phosphate  (cytosol)
   Genes: (MXAN_4313 and MXAN_5140 and MXAN_2236 and MXAN_6266 and MXAN_5361 and MXAN_4364 and MXAN_5325 and MXAN_2470 and MXAN_2661) or MXAN_4450 or (MXAN_5759 and MXAN_6322)

52. ATP:deoxyguanosine 5'-phosphotransferase, EC 2.7.1.113
   ATP + Deoxyguanosine -> ADP + dGMP + H+  (cytosol)
   Genes: (MXAN_3331 and MXAN_2054 and MXAN_2591) or (MXAN_3331 and MXAN_2054 and MXAN_2591)

53. ATP:sulfate adenylyltransferase, EC 2.7.7.4
   ATP + H+ + Sulfate <-> APS + PPi  (cytosol)
   Genes: MXAN_2336 and MXAN_2337

54. ATP:adenylylsulfate 3'-phosphotransferase, EC 2.7.1.25
   APS + ATP -> ADP + H+ + 3-phosphoadenylylsulfate  (cytosol)
   Genes: MXAN_2336 or (MXAN_2336 and MXAN_3487 and MXAN_4064)

55. GTP:pyruvate 2-O-phosphotransferase [c], EC 2.7.1.40
   GTP + Pyruvate -> GDP + H+ + Phosphoenolpyruvate  (cytosol)
   Genes: MXAN_3514 and MXAN_6299

56. GTP diphosphate-lyase (cyclizing; 3',5'-cyclic-GMP-forming) [c], EC 4.6.1.1, 4.6.1.2
   GTP -> cGMP + H+ + PPi  (cytosol)
   Genes: MXAN_7251 and MXAN_4545

57. ATP:GTP 3'-diphosphotransferase [c], EC 2.7.6.5
   ATP + GTP -> AMP + Guanosine 5'-triphosphate,3'-diphosphate + H+  (cytosol)
   Genes: MXAN_3204 or MXAN_3204

58. ATP diphosphate-lyase (cyclizing; 3',5'-cyclic-AMP-forming) [c], EC 4.6.1.1
   ATP -> cAMP + PPi  (cytosol)
   Genes: MXAN_0861 and MXAN_4432 and MXAN_2520 and MXAN_4640 and MXAN_6571 and MXAN_4188 and MXAN_5591 and MXAN_1921 and MXAN_5715 and MXAN_1361 and MXAN_2606 and MXAN_2621 and MXAN_4049 and MXAN_4256 and MXAN_4649 and MXAN_0639 and MXAN_7251 and MXAN_0873 and MXAN_4545 and MXAN_2723

59. Adenosine 3',5'-phosphate 5'-nucleotidohydrolase, EC 3.1.4.17, 3.1.4.53
   cAMP + H2O -> AMP + H+  (cytosol)
   Genes: MXAN_0267 and MXAN_5131

60. GTP phosphohydrolase (vesicle-releasing), EC 3.6.5.5, 3.6.5.2, 3.6.1.5, 3.6.5.4, 3.6.5.6, 3.6.5.1, 3.6.1.15, 3.6.5.3
   GTP + H2O -> GDP + H+ + Phosphate  (cytosol)
   Genes: MXAN_2273

61. GTP diphosphohydrolase (diphosphate-forming) [c], EC 3.6.1.8, 3.6.1.19
   GTP + H2O -> GMP + 2 H+ + PPi  (cytosol)
   Genes: MXAN_4741

62. 2'-Deoxyguanosine 5'-diphosphate:oxidized-thioredoxin 2'-oxidoreductase [c], EC 1.17.4.1
   GDP + trdrd -> dGDP + H2O + trdox  (cytosol)
   Genes: (MXAN_6848 and MXAN_6931 and MXAN_2652 and MXAN_6469 and MXAN_3703 and MXAN_5670 and MXAN_2256) or (MXAN_5058 and MXAN_5057)

63. ATP diphosphohydrolase (diphosphate-forming) [c], EC 3.6.1.8
   ATP + H2O -> AMP + H+ + PPi  (cytosol)
   Genes: MXAN_4741

64. ATP:dIDP phosphotransferase [c], EC 2.7.4.6
   ATP + dIDP <-> ADP + dITP  (cytosol)
   Genes: MXAN_3543

65. 2'-Deoxyinosine-5'-triphosphate pyrophosphohydrolase, EC 3.6.1.-, 3.6.1.19
   dITP + H2O -> dIMP + 2 H+ + PPi  (cytosol)
   Genes: MXAN_2005

66. ATP hydrolysis, EC 3.6.3.17, 3.6.3.55, 3.6.4.10, 3.6.3.11, 3.6.3.20, 3.6.1.5, 3.6.4.5, 3.6.3.30, 3.6.3.50, 3.6.3.9, 3.6.3.2, 3.6.4.1, 3.6.4.9, 3.6.3.42, 3.6.4.3, 3.6.3.10, 3.6.3.18, 3.6.3.34, 3.6.3.8, 3.6.3.19, 3.6.1.8, 3.6.3.1, 3.6.3.49, 3.6.4.6, 3.6.3.12, 3.6.3.38, 3.6.3.52, 3.6.3.26, 3.6.3.39, 3.6.3.40, 3.6.3.36, 3.6.3.51, 3.6.3.53, 3.6.3.29, 3.6.3.37, 3.6.3.6, 3.6.3.54, 3.6.3.33, 3.6.3.32, 3.6.3.46, 3.6.4.7, 3.6.3.48, 3.6.3.23, 3.6.4.4, 3.6.3.7, 3.6.4.11, 3.6.3.4, 3.6.3.16, 3.6.3.24, 3.6.3.35, 3.6.4.13, 3.6.1.15, 3.6.3.28, 3.6.3.41, 3.6.3.27, 3.6.3.25, 3.6.4.2, 3.6.4.8, 3.6.3.31, 3.6.4.12, 3.6.1.3, 3.6.3.3, 3.6.3.15, 3.6.3.5, 3.6.3.44, 3.6.3.21, 3.6.3.22, 3.6.3.14, 3.6.3.47, 3.6.3.43
   ATP + H2O -> ADP + H+ + Phosphate  (cytosol)

67. ATP:deoxyadenosine 5'-phosphotransferase, EC 2.7.1.76
   ATP + Deoxyadenosine -> ADP + dAMP + H+  (cytosol)
   Genes: MXAN_3331 and MXAN_2054 and MXAN_2591

68. 2'-Deoxyadenosine 5'-monophosphate phosphohydrolase, EC 3.1.3.5
   dAMP + H2O -> Deoxyadenosine + Phosphate  (cytosol)
   Genes: (MXAN_4313 and MXAN_5140 and MXAN_2236 and MXAN_6266 and MXAN_5361 and MXAN_4364 and MXAN_5325 and MXAN_2470 and MXAN_2661) or MXAN_4450 or (MXAN_5759 and MXAN_6322)

69. Deoxyadenosine aminohydrolase, EC 3.5.4.4
   Deoxyadenosine + H2O + H+ <-> Deoxyinosine + NH3  (cytosol)
   Genes: MXAN_1519 and MXAN_3029